A KEGG organism pathway
Organism: Petroclostridium sp. X23 (Prokaryotes > Bacteria > Clostridia > Petroclostridium) (part 2 of 6)
Derived from the reference map by orthology, which does not show that the pathway is active here.

Reaction sequence 10 (genes listed for only part of it):
(2) 4-Phospho-L-aspartate <=> L-Aspartate 4-semialdehyde. L-Aspartate 4-semialdehyde + Orthophosphate + NADP+ <=> 4-Phospho-L-aspartate + NADPH + H+ (R02291, EC 1.2.1.11). Catalysed by aspartate-semialdehyde dehydrogenase: QKW49_25090.
(3) L-Aspartate 4-semialdehyde <=> L-Homoserine. L-Homoserine + NAD+ <=> L-Aspartate 4-semialdehyde + NADH + H+ (R01773, EC 1.1.1.3). Catalysed by homoserine dehydrogenase: QKW49_11125, QKW49_12280. Alternatively: L-Homoserine + NADP+ <=> L-Aspartate 4-semialdehyde + NADPH + H+ (R01775, EC 1.1.1.3). Catalysed by homoserine dehydrogenase: QKW49_11125, QKW49_12280.
(4) L-Homoserine <=> O-Succinyl-L-homoserine. Succinyl-CoA + L-Homoserine <=> CoA + O-Succinyl-L-homoserine (R01777, EC 2.3.1.46). Catalysed by homoserine O-succinyltransferase/O-acetyltransferase: metA (QKW49_24900).
(5) O-Succinyl-L-homoserine <=> L-Cystathionine. O-Succinyl-L-homoserine + L-Cysteine <=> L-Cystathionine + Succinate (R03260, EC 2.5.1.48). Catalysed by cystathionine gamma-synthase: QKW49_17685.
(6) From the product of step 3: L-Homoserine <=> O-Phospho-L-homoserine. ATP + L-Homoserine <=> ADP + O-Phospho-L-homoserine (R01771, EC 2.7.1.39). Catalysed by homoserine kinase: thrB (QKW49_12275).
(7) O-Phospho-L-homoserine <=> L-Cystathionine. Reaction R13363. No gene is listed for this step.
(8) L-Cystathionine <=> L-Homocysteine. L-Cystathionine + H2O <=> L-Homocysteine + Ammonia + Pyruvate (R01286, EC 4.4.1.13). Catalysed by cysteine-S-conjugate beta-lyase: QKW49_17690.
(9) L-Homocysteine <=> L-Methionine. 5-Methyltetrahydrofolate + L-Homocysteine <=> Tetrahydrofolate + L-Methionine (R00946, EC 2.1.1.13). Catalysed by 5-methyltetrahydrofolate--homocysteine methyltransferase: QKW49_15870; methionine synthase / methylenetetrahydrofolate reductase (NADH): QKW49_15650.

Reaction sequence 11:
(1) L-Aspartate <=> 4-Phospho-L-aspartate. Reaction R00480 (QKW49_14040), as in step 1 of reaction sequence 10.
(2) 4-Phospho-L-aspartate <=> L-Aspartate 4-semialdehyde. Reaction R02291 (QKW49_25090), as in step 2 of reaction sequence 10.
(3) L-Aspartate 4-semialdehyde <=> (2S,4S)-4-Hydroxy-2,3,4,5-tetrahydrodipicolinate. L-Aspartate 4-semialdehyde + Pyruvate <=> (2S,4S)-4-Hydroxy-2,3,4,5-tetrahydrodipicolinate + H2O (R10147, EC 4.3.3.7). Catalysed by 4-hydroxy-tetrahydrodipicolinate synthase: QKW49_10055, dapA (QKW49_17590), dapA (QKW49_19585), dapA (QKW49_19730), QKW49_19775, dapA (QKW49_25085).
(4) (2S,4S)-4-Hydroxy-2,3,4,5-tetrahydrodipicolinate <=> 2,3,4,5-Tetrahydrodipicolinate. 2,3,4,5-Tetrahydrodipicolinate + NAD+ + H2O <=> (2S,4S)-4-Hydroxy-2,3,4,5-tetrahydrodipicolinate + NADH + H+ (R04198, EC 1.17.1.8). Catalysed by 4-hydroxy-tetrahydrodipicolinate reductase: dapB (QKW49_13400), dapB (QKW49_25080). Alternatively: 2,3,4,5-Tetrahydrodipicolinate + NADP+ + H2O <=> (2S,4S)-4-Hydroxy-2,3,4,5-tetrahydrodipicolinate + NADPH + H+ (R04199, EC 1.17.1.8). Catalysed by 4-hydroxy-tetrahydrodipicolinate reductase: dapB.
(5) 2,3,4,5-Tetrahydrodipicolinate <=> LL-2,6-Diaminoheptanedioate. LL-2,6-Diaminoheptanedioate + 2-Oxoglutarate <=> 2,3,4,5-Tetrahydrodipicolinate + L-Glutamate + H2O (R07613, EC 2.6.1.83). Catalysed by LL-diaminopimelate aminotransferase: QKW49_11715.
(6) LL-2,6-Diaminoheptanedioate <=> meso-2,6-Diaminoheptanedioate (R02735, EC 5.1.1.7). Catalysed by diaminopimelate epimerase: dapF (QKW49_11720).
(7) meso-2,6-Diaminoheptanedioate <=> L-Lysine. meso-2,6-Diaminoheptanedioate <=> L-Lysine + CO2 (R00451, EC 4.1.1.20). Catalysed by diaminopimelate decarboxylase: lysA (QKW49_01330), QKW49_23615.

Reaction sequence 12:
(1) Phosphoenolpyruvate + D-Erythrose 4-phosphate <=> 2-Dehydro-3-deoxy-D-arabino-heptonate 7-phosphate. Phosphoenolpyruvate + D-Erythrose 4-phosphate + H2O <=> 2-Dehydro-3-deoxy-D-arabino-heptonate 7-phosphate + Orthophosphate (R01826, EC 2.5.1.54). Catalysed by 3-deoxy-7-phosphoheptulonate synthase: aroF (QKW49_02260), aroF (QKW49_13635).
(2) 2-Dehydro-3-deoxy-D-arabino-heptonate 7-phosphate <=> 3-Dehydroquinate. 2-Dehydro-3-deoxy-D-arabino-heptonate 7-phosphate <=> 3-Dehydroquinate + Orthophosphate (R03083, EC 4.2.3.4). Catalysed by 3-dehydroquinate synthase: aroB (QKW49_01935).
(3) 3-Dehydroquinate <=> 3-Dehydroshikimate. 3-Dehydroquinate <=> 3-Dehydroshikimate + H2O (R03084, EC 4.2.1.10). Catalysed by 3-dehydroquinate dehydratase II: aroQ (QKW49_02495).
(4) 3-Dehydroshikimate <=> Shikimate. Shikimate + NADP+ <=> 3-Dehydroshikimate + NADPH + H+ (R02413, EC 1.1.1.25). Catalysed by shikimate dehydrogenase: aroE (QKW49_02590).
(5) Shikimate <=> Shikimate 3-phosphate. ATP + Shikimate <=> ADP + Shikimate 3-phosphate (R02412, EC 2.7.1.71). Catalysed by shikimate kinase: QKW49_02505.
(6) Shikimate 3-phosphate <=> 5-O-(1-Carboxyvinyl)-3-phosphoshikimate. Phosphoenolpyruvate + Shikimate 3-phosphate <=> Orthophosphate + 5-O-(1-Carboxyvinyl)-3-phosphoshikimate (R03460, EC 2.5.1.19). Catalysed by 3-phosphoshikimate 1-carboxyvinyltransferase: aroA (QKW49_13645).
(7) 5-O-(1-Carboxyvinyl)-3-phosphoshikimate <=> Chorismate. 5-O-(1-Carboxyvinyl)-3-phosphoshikimate <=> Chorismate + Orthophosphate (R01714, EC 4.2.3.5). Catalysed by chorismate synthase: aroC (QKW49_14165).

Reaction sequence 13:
(1) D-Fructose 6-phosphate <=> D-Glucosamine 6-phosphate. L-Glutamine + D-Fructose 6-phosphate <=> L-Glutamate + D-Glucosamine 6-phosphate (R00768, EC 2.6.1.16). Catalysed by glutamine---fructose-6-phosphate transaminase (isomerizing): glmS (QKW49_10935).
(2) D-Glucosamine 6-phosphate <=> alpha-D-Glucosamine 1-phosphate. alpha-D-Glucosamine 1-phosphate <=> D-Glucosamine 6-phosphate (R02060, EC 5.4.2.10). Catalysed by phosphoglucosamine mutase: glmM (QKW49_10940).
(3) alpha-D-Glucosamine 1-phosphate <=> N-Acetyl-alpha-D-glucosamine 1-phosphate. Acetyl-CoA + alpha-D-Glucosamine 1-phosphate <=> CoA + N-Acetyl-alpha-D-glucosamine 1-phosphate (R05332, EC 2.3.1.157). Catalysed by bifunctional UDP-N-acetylglucosamine pyrophosphorylase / glucosamine-1-phosphate N-acetyltransferase: glmU (QKW49_17435).
(4) N-Acetyl-alpha-D-glucosamine 1-phosphate <=> UDP-N-acetyl-alpha-D-glucosamine. UTP + N-Acetyl-alpha-D-glucosamine 1-phosphate <=> Diphosphate + UDP-N-acetyl-alpha-D-glucosamine (R00416, EC 2.7.7.23). Catalysed by bifunctional UDP-N-acetylglucosamine pyrophosphorylase / glucosamine-1-phosphate N-acetyltransferase: glmU.
(5) UDP-N-acetyl-alpha-D-glucosamine <=> UDP-N-acetyl-3-(1-carboxyvinyl)-D-glucosamine. Phosphoenolpyruvate + UDP-N-acetyl-alpha-D-glucosamine <=> UDP-N-acetyl-3-(1-carboxyvinyl)-D-glucosamine + Orthophosphate (R00660, EC 2.5.1.7). Catalysed by UDP-N-acetylglucosamine 1-carboxyvinyltransferase: QKW49_16400, murA (QKW49_17360), murA (QKW49_24385).
(6) UDP-N-acetyl-3-(1-carboxyvinyl)-D-glucosamine <=> UDP-N-acetylmuramate. UDP-N-acetylmuramate + NAD+ <=> UDP-N-acetyl-3-(1-carboxyvinyl)-D-glucosamine + NADH + H+ (R03191, EC 1.3.1.98). Catalysed by UDP-N-acetylmuramate dehydrogenase: murB (QKW49_07085). Alternatively: UDP-N-acetylmuramate + NADP+ <=> UDP-N-acetyl-3-(1-carboxyvinyl)-D-glucosamine + NADPH + H+ (R03192, EC 1.3.1.98). Catalysed by UDP-N-acetylmuramate dehydrogenase: murB.

Reaction sequence 14:
(1) Chorismate <=> Anthranilate. Chorismate + Ammonia <=> Anthranilate + Pyruvate + H2O (R00985, EC 4.1.3.27). Catalysed by anthranilate synthase component I: trpE (QKW49_02240); anthranilate synthase component II: QKW49_02235. Alternatively: Chorismate + L-Glutamine <=> Anthranilate + Pyruvate + L-Glutamate (R00986, EC 4.1.3.27). Catalysed by anthranilate synthase component I: trpE; anthranilate synthase component II: QKW49_02235.
(2) Anthranilate <=> N-(5-Phospho-D-ribosyl)anthranilate. N-(5-Phospho-D-ribosyl)anthranilate + Diphosphate <=> Anthranilate + 5-Phospho-alpha-D-ribose 1-diphosphate (R01073, EC 2.4.2.18). Catalysed by anthranilate phosphoribosyltransferase: trpD (QKW49_02230).
(3) N-(5-Phospho-D-ribosyl)anthranilate <=> 1-(2-Carboxyphenylamino)-1-deoxy-D-ribulose 5-phosphate (R03509, EC 5.3.1.24). Catalysed by phosphoribosylanthranilate isomerase: QKW49_02220.
(4) 1-(2-Carboxyphenylamino)-1-deoxy-D-ribulose 5-phosphate <=> Indoleglycerol phosphate. 1-(2-Carboxyphenylamino)-1-deoxy-D-ribulose 5-phosphate <=> Indoleglycerol phosphate + CO2 + H2O (R03508, EC 4.1.1.48). Catalysed by indole-3-glycerol phosphate synthase: trpC (QKW49_02225).
(5) Indoleglycerol phosphate <=> L-Tryptophan. L-Serine + Indoleglycerol phosphate <=> L-Tryptophan + D-Glyceraldehyde 3-phosphate + H2O (R02722, EC 4.2.1.20). Catalysed by tryptophan synthase alpha chain: trpA (QKW49_02210); tryptophan synthase beta chain: trpB (QKW49_02215), trpB (QKW49_12700).

Reaction sequence 15:
(1) L-Aspartate <=> Iminoaspartate. L-Aspartate + Oxygen <=> Iminoaspartate + Hydrogen peroxide (R00481, EC 1.4.3.16). Catalysed by L-aspartate oxidase: nadB (QKW49_20715).
(2) Iminoaspartate <=> Quinolinate. Quinolinate + 2 H2O + Orthophosphate <=> Iminoaspartate + Glycerone phosphate (R04292, EC 2.5.1.72). Catalysed by quinolinate synthase: nadA (QKW49_20710).
(3) Quinolinate <=> Nicotinate D-ribonucleotide. Nicotinate D-ribonucleotide + Diphosphate + CO2 <=> Quinolinate + 5-Phospho-alpha-D-ribose 1-diphosphate (R03348, EC 2.4.2.19). Catalysed by nicotinate-nucleotide pyrophosphorylase (carboxylating): QKW49_00370, QKW49_00425, nadC (QKW49_20720).
(4) Nicotinate D-ribonucleotide <=> Deamino-NAD+. ATP + Nicotinate D-ribonucleotide <=> Diphosphate + Deamino-NAD+ (R03005, EC 2.7.7.18). Catalysed by nicotinate-nucleotide adenylyltransferase: nadD (QKW49_21890).
(5) Deamino-NAD+ <=> NAD+. ATP + Deamino-NAD+ + L-Glutamine + H2O <=> AMP + Diphosphate + NAD+ + L-Glutamate (R00257, EC 6.3.5.1). Catalysed by NAD+ synthase (glutamine-hydrolysing): QKW49_22470.

Reaction sequence 16:
(1) Pantothenate <=> D-4'-Phosphopantothenate. ATP + Pantothenate <=> ADP + D-4'-Phosphopantothenate (R03018, EC 2.7.1.33). Catalysed by type III pantothenate kinase: QKW49_14685.
(2) D-4'-Phosphopantothenate <=> (R)-4'-Phosphopantothenoyl-L-cysteine. CTP + D-4'-Phosphopantothenate + L-Cysteine <=> CMP + Diphosphate + (R)-4'-Phosphopantothenoyl-L-cysteine (R04231, EC 6.3.2.5). Catalysed by phosphopantothenoylcysteine decarboxylase / phosphopantothenate---cysteine ligase: coaBC (QKW49_03905).
(3) (R)-4'-Phosphopantothenoyl-L-cysteine <=> Pantetheine 4'-phosphate. (R)-4'-Phosphopantothenoyl-L-cysteine <=> Pantetheine 4'-phosphate + CO2 (R03269, EC 4.1.1.36). Catalysed by phosphopantothenoylcysteine decarboxylase / phosphopantothenate---cysteine ligase: coaBC.
(4) Pantetheine 4'-phosphate <=> Dephospho-CoA. ATP + Pantetheine 4'-phosphate <=> Diphosphate + Dephospho-CoA (R03035, EC 2.7.7.3). Catalysed by pantetheine-phosphate adenylyltransferase: coaD (QKW49_03810).
(5) Dephospho-CoA <=> CoA. ATP + Dephospho-CoA <=> ADP + CoA (R00130, EC 2.7.1.24). Catalysed by dephospho-CoA kinase: coaE (QKW49_04065).

Reaction sequence 17:
(1) Tetrahydrofolate <=> 5,10-Methylenetetrahydrofolate. 5,10-Methylenetetrahydrofolate + Glycine + H2O <=> Tetrahydrofolate + L-Serine (R00945, EC 2.1.2.1). Catalysed by glycine hydroxymethyltransferase: glyA (QKW49_02140), glyA (QKW49_15100).
(2) 5,10-Methylenetetrahydrofolate <=> 5,10-Methenyltetrahydrofolate. 5,10-Methylenetetrahydrofolate + NADP+ <=> 5,10-Methenyltetrahydrofolate + NADPH (R01220, EC 1.5.1.5). Catalysed by methylenetetrahydrofolate dehydrogenase (NADP+) / methenyltetrahydrofolate cyclohydrolase: folD (QKW49_24930).
(3) 5,10-Methenyltetrahydrofolate <=> 10-Formyltetrahydrofolate. 5,10-Methenyltetrahydrofolate + H2O <=> 10-Formyltetrahydrofolate + H+ (R01655, EC 3.5.4.9). Catalysed by methylenetetrahydrofolate dehydrogenase (NADP+) / methenyltetrahydrofolate cyclohydrolase: folD.
(4) 10-Formyltetrahydrofolate <=> Tetrahydrofolate. Tetrahydrofolate + Formate + ATP <=> ADP + Orthophosphate + 10-Formyltetrahydrofolate (R00943, EC 6.3.4.3). Catalysed by formate--tetrahydrofolate ligase: QKW49_17230.

Reaction sequence 18:
(1) Glycine + Lipoylprotein <=> [Protein]-S8-aminomethyldihydrolipoyllysine + CO2 (R03425, EC 1.4.4.2). Catalysed by glycine cleavage system P protein (glycine dehydrogenase) subunit 1: gcvPA (QKW49_15085); glycine cleavage system P protein (glycine dehydrogenase) subunit 2: gcvPB (QKW49_15080).
(2) [Protein]-S8-aminomethyldihydrolipoyllysine + Tetrahydrofolate <=> Dihydrolipoylprotein + 5,10-Methylenetetrahydrofolate + Ammonia (R04125, EC 2.1.2.10). Catalysed by glycine cleavage system T protein (aminomethyltransferase): gcvT (QKW49_15095).
(3) Dihydrolipoylprotein <=> Lipoylprotein. Dihydrolipoylprotein + NAD+ <=> Lipoylprotein + NADH + H+ (R03815, EC 1.8.1.4). Catalysed by dihydrolipoyl dehydrogenase: lpdA (QKW49_12900), lpdA (QKW49_14385), lpdA (QKW49_14415), lpdA (QKW49_15075).
(4) From the substrate of step 2: Glycine + Tetrahydrofolate <=> Ammonia + 5,10-Methylenetetrahydrofolate. Glycine + Tetrahydrofolate + NAD+ <=> 5,10-Methylenetetrahydrofolate + Ammonia + CO2 + NADH + H+ (R01221, EC 1.4.1.27). Catalysed by glycine cleavage system P protein (glycine dehydrogenase) subunit 1: gcvPA; glycine cleavage system P protein (glycine dehydrogenase) subunit 2: gcvPB; dihydrolipoyl dehydrogenase: lpdA; glycine cleavage system T protein (aminomethyltransferase): gcvT; glycine cleavage system H protein: gcvH (QKW49_15090).

Reaction sequence 19:
(1) 3-Methyl-2-oxobutanoic acid + Acetyl-CoA <=> alpha-Isopropylmalate. alpha-Isopropylmalate + CoA <=> Acetyl-CoA + 3-Methyl-2-oxobutanoic acid + H2O (R01213, EC 2.3.3.13). Catalysed by 2-isopropylmalate synthase: cimA (QKW49_15300), QKW49_15305.
(2) alpha-Isopropylmalate => (2R,3S)-3-Isopropylmalate. alpha-Isopropylmalate <=> 2-Isopropylmaleate + H2O (R03968, EC 4.2.1.33). Catalysed by 3-isopropylmalate/(R)-2-methylmalate dehydratase large subunit: QKW49_07975, leuC (QKW49_10685), QKW49_10740, QKW49_22885; 3-isopropylmalate/(R)-2-methylmalate dehydratase small subunit: QKW49_07980, QKW49_10680, QKW49_10735, QKW49_22890. Then: (2R,3S)-3-Isopropylmalate <=> 2-Isopropylmaleate + H2O (R04001, EC 4.2.1.33). Catalysed by 3-isopropylmalate/(R)-2-methylmalate dehydratase large subunit: QKW49_07975, leuC, QKW49_10740, QKW49_22885; 3-isopropylmalate/(R)-2-methylmalate dehydratase small subunit: QKW49_07980, QKW49_10680, QKW49_10735, QKW49_22890.
(3) (2R,3S)-3-Isopropylmalate <=> 4-Methyl-2-oxopentanoate. (2R,3S)-3-Isopropylmalate + NAD+ <=> (2S)-2-Isopropyl-3-oxosuccinate + NADH + H+ (R04426, EC 1.1.1.85). Catalysed by 3-isopropylmalate dehydrogenase: leuB (QKW49_15945). Then: 4-Methyl-2-oxopentanoate + CO2 <=> (2S)-2-Isopropyl-3-oxosuccinate (R01652). Non-enzymatic.

Reaction sequence 20 (genes listed for only part of it):
(1) Pyruvate + Thiamin diphosphate => 2-(alpha-Hydroxyethyl)thiamine diphosphate. Pyruvate + Thiamin diphosphate <=> 2-(alpha-Hydroxyethyl)thiamine diphosphate + CO2 (R00014, EC 2.2.1.6). Catalysed by acetolactate synthase I/II/III large subunit: ilvB; acetolactate synthase I/III small subunit: ilvN.
(2) 2-(alpha-Hydroxyethyl)thiamine diphosphate + Enzyme N6-(lipoyl)lysine => [Dihydrolipoyllysine-residue acetyltransferase] S-acetyldihydrolipoyllysine + Thiamin diphosphate. Reaction R03270. No gene is listed for this step.
(3) [Dihydrolipoyllysine-residue acetyltransferase] S-acetyldihydrolipoyllysine => Acetyl-CoA + Enzyme N6-(dihydrolipoyl)lysine. Acetyl-CoA + Enzyme N6-(dihydrolipoyl)lysine <=> CoA + [Dihydrolipoyllysine-residue acetyltransferase] S-acetyldihydrolipoyllysine (R02569, EC 2.3.1.12). Catalysed by pyruvate dehydrogenase E2 component (dihydrolipoyllysine-residue acetyltransferase): QKW49_12905, QKW49_14390, QKW49_14420.
  Alternative to steps 1-3: Pyruvate <=> Acetyl-CoA. Pyruvate + CoA + NAD+ <=> Acetyl-CoA + CO2 + NADH + H+ (R00209, EC 1.2.1.104). Catalysed by dihydrolipoyl dehydrogenase: lpdA; pyruvate dehydrogenase E2 component (dihydrolipoyllysine-residue acetyltransferase): QKW49_12905, QKW49_14390, QKW49_14420. Alternatively: 2 Reduced ferredoxin + Acetyl-CoA + CO2 + 2 H+ <=> 2 Oxidized ferredoxin + Pyruvate + CoA (R01196, EC 1.2.7.1, 1.2.7.11). Catalysed by 2-oxoglutarate/2-oxoacid ferredoxin oxidoreductase subunit alpha: QKW49_02350; 2-oxoglutarate/2-oxoacid ferredoxin oxidoreductase subunit beta: QKW49_02345; pyruvate-ferredoxin/flavodoxin oxidoreductase: nifJ (QKW49_17625), nifJ (QKW49_22485). Alternatively: Pyruvate + CoA + Oxidized flavodoxin <=> Acetyl-CoA + CO2 + Reduced flavodoxin (R10866, EC 1.2.8.1). Catalysed by pyruvate-ferredoxin/flavodoxin oxidoreductase: nifJ.
(4) Enzyme N6-(dihydrolipoyl)lysine <=> Enzyme N6-(lipoyl)lysine. Enzyme N6-(dihydrolipoyl)lysine + NAD+ <=> Enzyme N6-(lipoyl)lysine + NADH + H+ (R07618, EC 1.8.1.4). Catalysed by dihydrolipoyl dehydrogenase: lpdA.

Reaction sequence 21:
(1) D-Glucose 1-phosphate <=> dTDP-glucose. dTTP + D-Glucose 1-phosphate <=> Diphosphate + dTDP-glucose (R02328, EC 2.7.7.24). Catalysed by glucose-1-phosphate thymidylyltransferase: rfbA (QKW49_16430), QKW49_16845, QKW49_21005.
(2) dTDP-glucose <=> dTDP-4-oxo-6-deoxy-D-glucose. dTDP-glucose <=> dTDP-4-oxo-6-deoxy-D-glucose + H2O (R06513, EC 4.2.1.46). Catalysed by dTDP-glucose 4,6-dehydratase: rfbB (QKW49_16440), rfbB (QKW49_21015).
(3) dTDP-4-oxo-6-deoxy-D-glucose <=> dTDP-4-dehydro-beta-L-rhamnose (R06514, EC 5.1.3.13). Catalysed by dTDP-4-dehydrorhamnose 3,5-epimerase: rfbC (QKW49_16435), QKW49_21010.
(4) dTDP-4-dehydro-beta-L-rhamnose <=> dTDP-L-rhamnose. dTDP-L-rhamnose + NADP+ <=> dTDP-4-dehydro-beta-L-rhamnose + NADPH + H+ (R02777, EC 1.1.1.133). Catalysed by dTDP-4-dehydrorhamnose reductase: rfbD (QKW49_16425).

Reaction sequence 22 (genes listed for only part of it):
(1) D-Glucose 1-phosphate <=> UDP-glucose. UTP + D-Glucose 1-phosphate <=> Diphosphate + UDP-glucose (R00289, EC 2.7.7.9). Catalysed by UTP--glucose-1-phosphate uridylyltransferase: galU (QKW49_16515).
(2) UDP-glucose <=> Amylose. Reaction R00292. No gene is listed for this step.
(3) From the substrate of step 1: D-Glucose 1-phosphate <=> ADP-glucose. ATP + D-Glucose 1-phosphate <=> Diphosphate + ADP-glucose (R00948, EC 2.7.7.27). Catalysed by glucose-1-phosphate adenylyltransferase: QKW49_12605, glgD (QKW49_12610), glgD (QKW49_15375).
(4) ADP-glucose <=> Amylose. ADP-glucose + Amylose <=> ADP + Amylose (R02421, EC 2.4.1.21). Catalysed by starch synthase: glgA (QKW49_02190), QKW49_12615, glgA (QKW49_16540).
(5) Amylose <=> Starch (R02110, EC 2.4.1.18). Catalysed by 1,4-alpha-glucan branching enzyme: glgB (QKW49_15370).

Reaction sequence 23:
(1) Octanoyl-[acp] <=> [Lipoyl-carrier protein E2]-N6-octanoyl-L-lysine. Octanoyl-[acp] + Lipoyl-carrier protein E2 <=> [Lipoyl-carrier protein E2]-N6-octanoyl-L-lysine + Acyl-carrier protein (R12427, EC 2.3.1.181). Catalysed by lipoyl(octanoyl) transferase: lipB (QKW49_14455), lipB (QKW49_18975).
(2) [Lipoyl-carrier protein E2]-N6-octanoyl-L-lysine <=> Enzyme N6-(dihydrolipoyl)lysine. [Lipoyl-carrier protein E2]-N6-octanoyl-L-lysine + [Fe-S] cluster scaffold protein carrying a [4Fe-4S]2+ cluster + 2 S-Adenosyl-L-methionine + 2 Reduced [2Fe-2S] ferredoxin + 8 H+ <=> Enzyme N6-(dihydrolipoyl)lysine + [Fe-S] cluster scaffold protein + 2 Hydrogen sulfide + 4 Fe2+ + 2 L-Methionine + 2 5'-Deoxyadenosine + 2 Oxidized [2Fe-2S] ferredoxin (R12423, EC 2.8.1.8). Catalysed by lipoyl synthase: lipA (QKW49_14450), lipA (QKW49_18980).
(3) From the substrate of step 1: Octanoyl-[acp] <=> [Glycine cleavage system H]-N6-octanoyl-L-lysine. Octanoyl-[acp] + Glycine cleavage system H <=> [Glycine cleavage system H]-N6-octanoyl-L-lysine + Acyl-carrier protein (R12428, EC 2.3.1.181). Catalysed by lipoyl(octanoyl) transferase: lipB.
(4) [Glycine cleavage system H]-N6-octanoyl-L-lysine <=> Dihydrolipoylprotein. [Glycine cleavage system H]-N6-octanoyl-L-lysine + [Fe-S] cluster scaffold protein carrying a [4Fe-4S]2+ cluster + 2 S-Adenosyl-L-methionine + 2 Reduced [2Fe-2S] ferredoxin + 8 H+ <=> Dihydrolipoylprotein + [Fe-S] cluster scaffold protein + 2 Hydrogen sulfide + 4 Fe2+ + 2 L-Methionine + 2 5'-Deoxyadenosine + 2 Oxidized [2Fe-2S] ferredoxin (R12424, EC 2.8.1.8). Catalysed by lipoyl synthase: lipA.

Reaction sequence 24:
(1) L-Glutamate <=> L-Glutamyl 5-phosphate. ATP + L-Glutamate <=> ADP + L-Glutamyl 5-phosphate (R00239, EC 2.7.2.11). Catalysed by glutamate 5-kinase: proB (QKW49_05610).
(2) L-Glutamyl 5-phosphate <=> L-Glutamate 5-semialdehyde. L-Glutamate 5-semialdehyde + Orthophosphate + NADP+ <=> L-Glutamyl 5-phosphate + NADPH + H+ (R03313, EC 1.2.1.41). Catalysed by glutamate-5-semialdehyde dehydrogenase: QKW49_05605.
(3) L-Glutamate 5-semialdehyde <=> (S)-1-Pyrroline-5-carboxylate. L-Glutamate 5-semialdehyde <=> (S)-1-Pyrroline-5-carboxylate + H2O (R03314). Non-enzymatic.
(4) (S)-1-Pyrroline-5-carboxylate <=> L-Proline. L-Proline + NADP+ <=> (S)-1-Pyrroline-5-carboxylate + NADPH + H+ (R01251, EC 1.5.1.2). Catalysed by pyrroline-5-carboxylate reductase: proC (QKW49_01300).

Reaction sequence 25:
(1) Carbamoyl phosphate + L-Ornithine <=> L-Citrulline. Carbamoyl phosphate + L-Ornithine <=> Orthophosphate + L-Citrulline (R01398, EC 2.1.3.3). Catalysed by ornithine carbamoyltransferase: argF (QKW49_21785).
(2) L-Citrulline + L-Aspartate <=> N-(L-Arginino)succinate. ATP + L-Citrulline + L-Aspartate <=> AMP + Diphosphate + N-(L-Arginino)succinate (R01954, EC 6.3.4.5). Catalysed by argininosuccinate synthase: QKW49_05530.
(3) N-(L-Arginino)succinate <=> L-Arginine + Fumarate. N-(L-Arginino)succinate <=> Fumarate + L-Arginine (R01086, EC 4.3.2.1). Catalysed by argininosuccinate lyase: argH (QKW49_05535), QKW49_09550, QKW49_09555, argH (QKW49_20785), argH (QKW49_20855).

Reaction sequence 26:
(1) L-Serine <=> O-Acetyl-L-serine. L-Serine + Acetyl-CoA <=> O-Acetyl-L-serine + CoA (R00586, EC 2.3.1.30). Catalysed by serine O-acetyltransferase: cysE (QKW49_12165).
(2) O-Acetyl-L-serine + Hydrogen sulfide <=> L-Cysteine. O-Acetyl-L-serine + Hydrogen sulfide <=> L-Cysteine + Acetate (R00897, EC 2.5.1.47). Catalysed by cysteine synthase: cysK (QKW49_04190), cysK (QKW49_08545), cysK (QKW49_12630).

Reaction sequence 27:
(1) Acetyl-CoA <=> Acetyl phosphate. Acetyl-CoA + Orthophosphate <=> CoA + Acetyl phosphate (R00230, EC 2.3.1.8). Catalysed by phosphate acetyltransferase: pta (QKW49_03765).
(2) Acetyl phosphate <=> Acetate. ATP + Acetate <=> ADP + Acetyl phosphate (R00315, EC 2.7.2.1). Catalysed by acetate kinase: QKW49_03760, QKW49_14470.

Reaction sequence 28:
(1) UDP-glucose <=> UDP-glucuronate. UDP-glucose + H2O + 2 NAD+ <=> UDP-glucuronate + 2 NADH + 2 H+ (R00286, EC 1.1.1.22). Catalysed by UDPglucose 6-dehydrogenase: QKW49_16850, QKW49_21530.
(2) UDP-glucuronate <=> UDP-D-galacturonate (R01385, EC 5.1.3.6). Catalysed by UDP-glucuronate 4-epimerase: QKW49_16855, QKW49_21540.

Reaction sequence 29:
(1) UDP-glucose <=> UDP-alpha-D-galactose (R00291, EC 5.1.3.2). Catalysed by UDP-glucose 4-epimerase: galE (QKW49_16965).
(2) UDP-alpha-D-galactose <=> UDP-alpha-D-galactofuranose (R00505, EC 5.4.99.9). Catalysed by UDP-galactopyranose mutase: glf (QKW49_02675).

Reaction sequence 30 (genes listed for only part of it):
(1) Uroporphyrinogen III <=> Precorrin 2. 2 S-Adenosyl-L-methionine + Uroporphyrinogen III <=> 2 S-Adenosyl-L-homocysteine + Precorrin 2 (R03194, EC 2.1.1.107). Catalysed by uroporphyrinogen III methyltransferase / synthase: cobA (QKW49_00125).
(2) Precorrin 2 <=> Sirohydrochlorin. Precorrin 2 + NAD+ <=> Sirohydrochlorin + NADH + H+ (R03947, EC 1.3.1.76). Catalysed by precorrin-2 dehydrogenase: QKW49_00115.
(3) Sirohydrochlorin <=> Cobalt-sirohydrochlorin. Reaction R05807. No gene is listed for this step.
(4) Cobalt-sirohydrochlorin <=> Cobalt-factor III. Cobalt-sirohydrochlorin + S-Adenosyl-L-methionine <=> Cobalt-factor III + S-Adenosyl-L-homocysteine (R05808, EC 2.1.1.151). Catalysed by precorrin-2/cobalt-factor-2 C20-methyltransferase: cobI (QKW49_07715).
(5) Cobalt-factor III <=> Cobalt-precorrin 4. S-Adenosyl-L-methionine + Cobalt-factor III + Reduced acceptor <=> S-Adenosyl-L-homocysteine + Cobalt-precorrin 4 + Acceptor (R11580, EC 2.1.1.272). Catalysed by precorrin-3B C17-methyltransferase / cobalt-factor III methyltransferase: cobJ (QKW49_07700).
(6) Cobalt-precorrin 4 <=> Cobalt-precorrin 5A. Cobalt-precorrin 4 + S-Adenosyl-L-methionine <=> Cobalt-precorrin 5A + S-Adenosyl-L-homocysteine (R05810, EC 2.1.1.271). Catalysed by precorrin-4/cobalt-precorrin-4 C11-methyltransferase: cobM (QKW49_07710).
(7) Cobalt-precorrin 5A <=> Cobalt-precorrin 5B. Cobalt-precorrin 5A + H2O <=> Cobalt-precorrin 5B + Acetaldehyde (R07772, EC 3.7.1.12). Catalysed by cobalt-precorrin 5A hydrolase: cbiG (QKW49_07705).
(8) Cobalt-precorrin 5B <=> Cobalt-precorrin 6. Cobalt-precorrin 5B + S-Adenosyl-L-methionine <=> Cobalt-precorrin 6 + S-Adenosyl-L-homocysteine (R07773, EC 2.1.1.195). Catalysed by cobalt-precorrin-5B (C1)-methyltransferase: cbiD (QKW49_07730).
(9) Cobalt-precorrin 6 <=> Cobalt-dihydro-precorrin 6. Cobalt-precorrin 6 + NADH + H+ <=> Cobalt-dihydro-precorrin 6 + NAD+ (R05812, EC 1.3.1.106). Catalysed by precorrin-6A/cobalt-precorrin-6A reductase: cobK (QKW49_07695).
(10) Cobalt-dihydro-precorrin 6 <=> Cobalt-precorrin 7. Cobalt-dihydro-precorrin 6 + S-Adenosyl-L-methionine <=> Cobalt-precorrin 7 + S-Adenosyl-L-homocysteine + CO2 (R07774, EC 2.1.1.196). Catalysed by cobalt-precorrin-6B (C15)-methyltransferase: cbiT (QKW49_07720).
(11) Cobalt-precorrin 7 <=> Cobalt-precorrin 8. Cobalt-precorrin 7 + S-Adenosyl-L-methionine <=> Cobalt-precorrin 8 + S-Adenosyl-L-homocysteine (R07775, EC 2.1.1.289). Catalysed by cobalt-precorrin-7 (C5)-methyltransferase: cbiE (QKW49_07725).
(12) Cobalt-precorrin 8 <=> Cobyrinate (R05814, EC 5.4.99.60). Catalysed by precorrin-8X/cobalt-precorrin-8 methylmutase: QKW49_07735.
(13) Cobyrinate <=> Cob(II)yrinate a,c diamide. Cobyrinate + 2 L-Glutamine + 2 ATP + 2 H2O <=> Cob(II)yrinate a,c diamide + 2 L-Glutamate + 2 ADP + 2 Orthophosphate (R05815, EC 6.3.5.11). Catalysed by cobyrinic acid a,c-diamide synthase: QKW49_22520.

Reaction sequence 31 (genes listed for only part of it):
(1) L-Aspartate <=> 4-Phospho-L-aspartate. Reaction R00480 (QKW49_14040), as in step 1 of reaction sequence 10.
(2) 4-Phospho-L-aspartate <=> L-Aspartate 4-semialdehyde. Reaction R02291 (QKW49_25090), as in step 2 of reaction sequence 10.
(3) L-Aspartate 4-semialdehyde <=> (2S,4S)-4-Hydroxy-2,3,4,5-tetrahydrodipicolinate. Reaction R10147 (QKW49_10055, dapA, QKW49_19775), as in step 3 of reaction sequence 11.
(4) (2S,4S)-4-Hydroxy-2,3,4,5-tetrahydrodipicolinate <=> 2,3,4,5-Tetrahydrodipicolinate. Reaction R04198 (dapB), as in step 4 of reaction sequence 11. Alternatively: Reaction R04199 (dapB), as in step 4 of reaction sequence 11.
(5) 2,3,4,5-Tetrahydrodipicolinate <=> N-Succinyl-2-L-amino-6-oxoheptanedioate. Reaction R04365. No gene is listed for this step.
(6) N-Succinyl-2-L-amino-6-oxoheptanedioate <=> N-Succinyl-LL-2,6-diaminoheptanedioate. N-Succinyl-LL-2,6-diaminoheptanedioate + 2-Oxoglutarate <=> N-Succinyl-2-L-amino-6-oxoheptanedioate + L-Glutamate (R04475, EC 2.6.1.17). Catalysed by acetylornithine/N-succinyldiaminopimelate aminotransferase: QKW49_21800.
(7) N-Succinyl-LL-2,6-diaminoheptanedioate <=> LL-2,6-Diaminoheptanedioate. N-Succinyl-LL-2,6-diaminoheptanedioate + H2O <=> Succinate + LL-2,6-Diaminoheptanedioate (R02734, EC 3.5.1.18). Catalysed by succinyl-diaminopimelate desuccinylase: pepV (QKW49_07515).
(8) LL-2,6-Diaminoheptanedioate <=> meso-2,6-Diaminoheptanedioate. Reaction R02735 (dapF), as in step 6 of reaction sequence 11.
(9) meso-2,6-Diaminoheptanedioate <=> L-Lysine. Reaction R00451 (lysA, QKW49_23615), as in step 7 of reaction sequence 11.

Reaction sequence 32 (genes listed for only part of it):
(1) GTP <=> 2,5-Diamino-6-(5-phospho-D-ribosylamino)pyrimidin-4(3H)-one. GTP + 4 H2O <=> Formate + 2,5-Diamino-6-(5-phospho-D-ribosylamino)pyrimidin-4(3H)-one + 2 Orthophosphate (R00425, EC 3.5.4.25). Catalysed by 3,4-dihydroxy 2-butanone 4-phosphate synthase / GTP cyclohydrolase II: QKW49_17655.
(2) 2,5-Diamino-6-(5-phospho-D-ribosylamino)pyrimidin-4(3H)-one <=> 5-Amino-6-(5'-phosphoribosylamino)uracil. 2,5-Diamino-6-(5-phospho-D-ribosylamino)pyrimidin-4(3H)-one + H2O <=> 5-Amino-6-(5'-phosphoribosylamino)uracil + Ammonia (R03459, EC 3.5.4.26). Catalysed by diaminohydroxyphosphoribosylaminopyrimidine deaminase / 5-amino-6-(5-phosphoribosylamino)uracil reductase: ribD (QKW49_17645).
(3) 5-Amino-6-(5'-phosphoribosylamino)uracil <=> 5-Amino-6-(5'-phospho-D-ribitylamino)uracil. 5-Amino-6-(5'-phospho-D-ribitylamino)uracil + NADP+ <=> 5-Amino-6-(5'-phosphoribosylamino)uracil + NADPH + H+ (R03458, EC 1.1.1.193). Catalysed by diaminohydroxyphosphoribosylaminopyrimidine deaminase / 5-amino-6-(5-phosphoribosylamino)uracil reductase: ribD.
(4) 5-Amino-6-(5'-phospho-D-ribitylamino)uracil <=> 5-Amino-6-(1-D-ribitylamino)uracil. Reaction R07280. No gene is listed for this step.
(5) New starting compound: D-Ribulose 5-phosphate <=> L-3,4-Dihydroxybutan-2-one 4-phosphate. D-Ribulose 5-phosphate <=> L-3,4-Dihydroxybutan-2-one 4-phosphate + Formate (R07281, EC 4.1.99.12). Catalysed by 3,4-dihydroxy 2-butanone 4-phosphate synthase / GTP cyclohydrolase II: QKW49_17655.
(6) 5-Amino-6-(1-D-ribitylamino)uracil + L-3,4-Dihydroxybutan-2-one 4-phosphate <=> 6,7-Dimethyl-8-(D-ribityl)lumazine. 5-Amino-6-(1-D-ribitylamino)uracil + L-3,4-Dihydroxybutan-2-one 4-phosphate <=> 6,7-Dimethyl-8-(D-ribityl)lumazine + 2 H2O + Orthophosphate (R04457, EC 2.5.1.78). Catalysed by 6,7-dimethyl-8-ribityllumazine synthase: ribE (QKW49_17660).
(7) 6,7-Dimethyl-8-(D-ribityl)lumazine <=> Riboflavin. 2 6,7-Dimethyl-8-(D-ribityl)lumazine <=> Riboflavin + 5-Amino-6-(1-D-ribitylamino)uracil (R00066, EC 2.5.1.9). Catalysed by riboflavin synthase: ribE (QKW49_17650).
(8) Riboflavin <=> FMN. ATP + Riboflavin <=> ADP + FMN (R00549, EC 2.7.1.26). Catalysed by riboflavin kinase / FMN adenylyltransferase: QKW49_24865.
(9) FMN <=> FAD. ATP + FMN <=> Diphosphate + FAD (R00161, EC 2.7.7.2). Catalysed by riboflavin kinase / FMN adenylyltransferase: QKW49_24865.

Reaction sequence 33:
(1) D-Glyceraldehyde 3-phosphate + Pyruvate <=> 1-Deoxy-D-xylulose 5-phosphate. Pyruvate + D-Glyceraldehyde 3-phosphate <=> 1-Deoxy-D-xylulose 5-phosphate + CO2 (R05636, EC 2.2.1.7). Catalysed by 1-deoxy-D-xylulose-5-phosphate synthase: dxs (QKW49_02400).
(2) 1-Deoxy-D-xylulose 5-phosphate <=> 2-C-Methyl-D-erythritol 4-phosphate. 2-C-Methyl-D-erythritol 4-phosphate + NADP+ <=> 1-Deoxy-D-xylulose 5-phosphate + NADPH + H+ (R05688, EC 1.1.1.267). Catalysed by 1-deoxy-D-xylulose-5-phosphate reductoisomerase: QKW49_24800.
(3) 2-C-Methyl-D-erythritol 4-phosphate <=> 4-(Cytidine 5'-diphospho)-2-C-methyl-D-erythritol. 2-C-Methyl-D-erythritol 4-phosphate + CTP <=> 4-(Cytidine 5'-diphospho)-2-C-methyl-D-erythritol + Diphosphate (R05633, EC 2.7.7.60). Catalysed by 2-C-methyl-D-erythritol 4-phosphate cytidylyltransferase: ispD (QKW49_20895).
(4) 4-(Cytidine 5'-diphospho)-2-C-methyl-D-erythritol <=> 2-Phospho-4-(cytidine 5'-diphospho)-2-C-methyl-D-erythritol. 4-(Cytidine 5'-diphospho)-2-C-methyl-D-erythritol + ATP <=> 2-Phospho-4-(cytidine 5'-diphospho)-2-C-methyl-D-erythritol + ADP (R05634, EC 2.7.1.148). Catalysed by 4-diphosphocytidyl-2-C-methyl-D-erythritol kinase: ispE (QKW49_15875).

The pathway described above: Metabolic pathways - Petroclostridium sp. X23
KEGG pathway petr01100
